One subsystem of EMBL GEMs Hungatella hathewayi DSM 13479, a genome-scale metabolic model of Hungatella hathewayi DSM 13479: 3 reactions and 11 genes.
The model file names no subsystems; reactions are grouped by the subsystem or pathway that their identifiers have in BiGG, VMH, KEGG or MetaCyc, so a group may be only a fragment of its pathway.

1. L-arginine transport via ABC system, EC 3.6.3.21
   ATP [cytosol] + H2O [cytosol] + L-Arginine [extracellular space] -> ADP [cytosol] + L-Arginine [cytosol] + H+ [cytosol] + Phosphate [cytosol]
   Genes: NQ487_RS26265 and NQ487_RS30010 and NQ487_RS22605

2. Raffinose transport via ABC system (import)
   ATP [cytosol] + H2O [cytosol] + Raffinose [extracellular space] -> ADP [cytosol] + H+ [cytosol] + Phosphate [cytosol] + Raffinose [cytosol]
   Genes: NQ487_RS12040 and NQ487_RS12045 and NQ487_RS18835

3. L-threonine transport via ABC system
   ATP [cytosol] + H2O [cytosol] + L-Threonine [extracellular space] -> ADP [cytosol] + H+ [cytosol] + Phosphate [cytosol] + L-Threonine [cytosol]
   Genes: NQ487_RS15280 and NQ487_RS15270 and NQ487_RS15265 and NQ487_RS15260 and NQ487_RS15275

Subsystem: ATP-driven transport